Luo2022 - iLJ1162-genome-scale metabolic network Shewanella oneidensis MR-1 (matthew169169/aivc): Alanine, aspartate and glutamate metabolism
Organism: Shewanella oneidensis MR-1
54 reactions and 43 genes.
The model file names no subsystems; reactions are grouped by the subsystem or pathway that their identifiers have in BiGG, VMH, KEGG or MetaCyc, so a group may be only a fragment of its pathway.

1. Carbon dioxide ammonia ligase ADP forming carbamate phosphorylating (rxn00113_c0), EC 6.3.4.16
   H2O + 2 ATP + CO2 + NH3 → 2 ADP + Phosphate + 3 H+ + Carbamoylphosphate  (cytosol)
   Genes: G_SO_3441 [SO_3441]

2. L-Glutamate:NADP+ oxidoreductase (transaminating) (rxn00085_c0_EXP_1), EC 1.4.1.13
   NADPH + 2-Oxoglutarate + L-Glutamine + H+ → NADP + 2 L-Glutamate  (cytosol)
   Genes: G_SO_1324 [SO_1324] and G_SO_3849 [SO_3849]

3. L-Glutamate:NAD+ oxidoreductase (deaminating) (rxn00182_c0), EC 1.4.1.4
   H2O + NAD + L-Glutamate → NADH + NH3 + 2-Oxoglutarate + H+  (cytosol)
   Genes: G_SO_2593 [SO_2593]

4. L-Glutamate:NADP+ oxidoreductase (transaminating) (rxn00085_c0_EXP_10), EC 1.4.1.13
   NADPH + 2-Oxoglutarate + L-Glutamine + H+ → NADP + 2 L-Glutamate  (cytosol)
   Genes: G_SO_3259 [SO_3259]

5. L-Glutamate:ammonia ligase (ADP-forming) (rxn00187_c0), EC 6.3.1.2
   ATP + NH3 + L-Glutamate → ADP + Phosphate + L-Glutamine + H+  (cytosol)
   Genes: G_SO_4410 [SO_4410] and G_SO_1268 [SO_1268]

6. L-Glutamate:NADP+ oxidoreductase (transaminating) (rxn00085_c0_EXP_11), EC 1.4.1.13
   NADPH + 2-Oxoglutarate + L-Glutamine + H+ → NADP + 2 L-Glutamate  (cytosol)
   Genes: G_SO_4559 [SO_4559]

7. L-Alanine:2-oxoglutarate aminotransferase (reversible) (rxn00191_c0_REV), EC 2.6.1.2
   Pyruvate + L-Glutamate → 2-Oxoglutarate + L-Alanine  (cytosol)
   Genes: G_SO_2483 [SO_2483]

8. L-Glutamate:NADP+ oxidoreductase (transaminating) (rxn00085_c0_EXP_12), EC 1.4.1.13
   NADPH + 2-Oxoglutarate + L-Glutamine + H+ → NADP + 2 L-Glutamate  (cytosol)
   Genes: G_SO_2829 [SO_2829]

9. L glutamate 1 carboxy lyase 4 aminobutanoate forming (rxn00194_c0), EC 4.1.1.15
   L-Glutamate + H+ → CO2 + GABA  (cytosol)
   Genes: G_SO_1769 [SO_1769]

10. 4-Aminobutanoate:2-oxoglutarate aminotransferase (rxn01204_c0), EC 2.6.1.19
   2-Oxoglutarate + GABA → L-Glutamate + 4-Oxobutanoate  (cytosol)
   Genes: G_SO_1276 [SO_1276]

11. L_Aspartate_2_oxoglutarate_aminotransferase_c0 (reversible) (rxn00260_c0_REV_EXP_1), EC 2.6.1.1
   L-Glutamate + Oxaloacetate → 2-Oxoglutarate + L-Aspartate  (cytosol)
   Genes: G_SO_2350 [SO_2350]

12. L-Glutamate:NADP+ oxidoreductase (transaminating) (rxn00085_c0_EXP_13), EC 1.4.1.13
   NADPH + 2-Oxoglutarate + L-Glutamine + H+ → NADP + 2 L-Glutamate  (cytosol)
   Genes: 211586.77.peg.4022

13. L_Aspartate_2_oxoglutarate_aminotransferase_c0 (reversible) (rxn00260_c0_REV_EXP_2), EC 2.6.1.1
   L-Glutamate + Oxaloacetate → 2-Oxoglutarate + L-Aspartate  (cytosol)
   Genes: G_SO_2282 [SO_2282]

14. L-Glutamate:NADP+ oxidoreductase (transaminating) (rxn00085_c0_EXP_14), EC 1.4.1.13
   NADPH + 2-Oxoglutarate + L-Glutamine + H+ → NADP + 2 L-Glutamate  (cytosol)
   Genes: G_SO_4465 [SO_4465]

15. L_Aspartate_2_oxoglutarate_aminotransferase_c0 (reversible) (rxn00260_c0_REV_EXP_3), EC 2.6.1.1
   L-Glutamate + Oxaloacetate → 2-Oxoglutarate + L-Aspartate  (cytosol)
   Genes: G_SO_2406 [SO_2406]

16. L-Glutamate:NADP+ oxidoreductase (transaminating) (rxn00085_c0_EXP_15), EC 1.4.1.13
   NADPH + 2-Oxoglutarate + L-Glutamine + H+ → NADP + 2 L-Glutamate  (cytosol)
   Genes: G_SO_0319 [SO_0319]

17. L_Aspartate_2_oxoglutarate_aminotransferase_c0 (reversible) (rxn00260_c0_REV_EXP_4), EC 2.6.1.1
   L-Glutamate + Oxaloacetate → 2-Oxoglutarate + L-Aspartate  (cytosol)
   Genes: G_SO_2483 [SO_2483]

18. L-Glutamate:NADP+ oxidoreductase (transaminating) (rxn00085_c0_EXP_16), EC 1.4.1.13
   NADPH + 2-Oxoglutarate + L-Glutamine + H+ → NADP + 2 L-Glutamate  (cytosol)
   Genes: G_SO_4412 [SO_4412]

19. S_1_pyrroline_5_carboxylate_NAD_plus__oxidoreductase_c0 (reversible) (rxn00503_c0_REV), EC 1.5.1.12
   NADH + L-Glutamate + H+ → 2 H2O + NAD + 1-Pyrroline-5-carboxylate  (cytosol)
   Genes: G_SO_3774 [SO_3774]

20. S 1 pyrroline 5 carboxylate NAD plus oxidoreductase (rxn00503_c0), EC 1.5.1.12
   2 H2O + NAD + 1-Pyrroline-5-carboxylate → NADH + L-Glutamate + H+  (cytosol)
   Genes: G_SO_3774 [SO_3774]

21. L_glutamine_D_fructose_6_phosphate_isomerase_deaminating_c0 (reversible) (rxn00555_c0_REV), EC 2.6.1.16
   L-Glutamate + D-Glucosamine phosphate → L-Glutamine + D-fructose-6-phosphate  (cytosol)
   Genes: G_SO_4741 [SO_4741]

22. L-Glutamate:NADP+ oxidoreductase (transaminating) (rxn00085_c0_EXP_2), EC 1.4.1.13
   NADPH + 2-Oxoglutarate + L-Glutamine + H+ → NADP + 2 L-Glutamate  (cytosol)
   Genes: G_SO_0320 [SO_0320]

23. 4_aminobutanoate_2_oxoglutarate_aminotransferase_c0 (reversible) (rxn01204_c0_REV), EC 2.6.1.19
   L-Glutamate + 4-Oxobutanoate → 2-Oxoglutarate + GABA  (cytosol)
   Genes: G_SO_1276 [SO_1276]

24. L-Glutamate:NADP+ oxidoreductase (transaminating) (rxn00085_c0_EXP_3), EC 1.4.1.13
   NADPH + 2-Oxoglutarate + L-Glutamine + H+ → NADP + 2 L-Glutamate  (cytosol)
   Genes: G_SO_0363 [SO_0363]

25. L-Glutamate:NADP+ oxidoreductase (transaminating) (rxn00085_c0_EXP_4), EC 1.4.1.13
   NADPH + 2-Oxoglutarate + L-Glutamine + H+ → NADP + 2 L-Glutamate  (cytosol)
   Genes: G_SO_3337 [SO_3337]

26. L-Glutamate:NADP+ oxidoreductase (transaminating) (rxn00085_c0_EXP_5), EC 1.4.1.13
   NADPH + 2-Oxoglutarate + L-Glutamine + H+ → NADP + 2 L-Glutamate  (cytosol)
   Genes: G_SO_2553 [SO_2553]

27. L-Glutamate:NADP+ oxidoreductase (transaminating) (rxn00085_c0_EXP_6), EC 1.4.1.13
   NADPH + 2-Oxoglutarate + L-Glutamine + H+ → NADP + 2 L-Glutamate  (cytosol)
   Genes: G_SO_3622 [SO_3622]

28. L-Glutamate:NADP+ oxidoreductase (transaminating) (rxn00085_c0_EXP_7), EC 1.4.1.13
   NADPH + 2-Oxoglutarate + L-Glutamine + H+ → NADP + 2 L-Glutamate  (cytosol)
   Genes: G_SO_3008 [SO_3008]

29. L-Glutamate:NADP+ oxidoreductase (transaminating) (rxn00085_c0_EXP_8), EC 1.4.1.13
   NADPH + 2-Oxoglutarate + L-Glutamine + H+ → NADP + 2 L-Glutamate  (cytosol)
   Genes: G_SO_1410 [SO_1410]

30. L-Glutamate:NADP+ oxidoreductase (transaminating) (rxn00085_c0_EXP_9), EC 1.4.1.13
   NADPH + 2-Oxoglutarate + L-Glutamine + H+ → NADP + 2 L-Glutamate  (cytosol)
   Genes: G_SO_1325 [SO_1325]

31. L_glutamate_NAD_plus__oxidoreductase_deaminating_c0 (reversible) (rxn00182_c0_REV), EC 1.4.1.4
   NADH + NH3 + 2-Oxoglutarate + H+ → H2O + NAD + L-Glutamate  (cytosol)
   Genes: G_SO_2593 [SO_2593]

32. L-Glutamate:NADP+ oxidoreductase (deaminating) (rxn00184_c0), EC 1.4.1.4
   NADPH + NH3 + 2-Oxoglutarate + H+ → H2O + NADP + L-Glutamate  (cytosol)
   Genes: G_SO_1325 [SO_1325] and G_SO_1324 [SO_1324]

33. L-Alanine:2-oxoglutarate aminotransferase (rxn00191_c0), EC 2.6.1.2
   2-Oxoglutarate + L-Alanine → Pyruvate + L-Glutamate  (cytosol)
   Genes: G_SO_2483 [SO_2483]

34. L_Alanine_glyoxylate_aminotransferase_c0 (reversible) (rxn00272_c0_REV), EC 2.6.1.44
   Pyruvate + Glycine → L-Alanine + Glyoxalate  (cytosol)
   Genes: G_SO_4343 [SO_4343]

35. L-Alanine:glyoxylate aminotransferase (rxn00272_c0), EC 2.6.1.44
   L-Alanine + Glyoxalate → Pyruvate + Glycine  (cytosol)
   Genes: G_SO_4343 [SO_4343]

36. L-Alanine:NAD+ oxidoreductase (deaminating) (rxn00278_c0), EC 1.4.1.1
   H2O + NAD + L-Alanine → NADH + NH3 + Pyruvate + H+  (cytosol)
   Genes: G_SO_2304 [SO_2304]

37. L-Aspartate:2-oxoglutarate aminotransferase (rxn00260_c0_EXP_1), EC 2.6.1.1
   2-Oxoglutarate + L-Aspartate → L-Glutamate + Oxaloacetate  (cytosol)
   Genes: G_SO_2350 [SO_2350]

38. L-Aspartate:2-oxoglutarate aminotransferase (rxn00260_c0_EXP_2), EC 2.6.1.1
   2-Oxoglutarate + L-Aspartate → L-Glutamate + Oxaloacetate  (cytosol)
   Genes: G_SO_2282 [SO_2282]

39. L-Aspartate:2-oxoglutarate aminotransferase (rxn00260_c0_EXP_3), EC 2.6.1.1
   2-Oxoglutarate + L-Aspartate → L-Glutamate + Oxaloacetate  (cytosol)
   Genes: G_SO_2406 [SO_2406]

40. L-Aspartate:2-oxoglutarate aminotransferase (rxn00260_c0_EXP_4), EC 2.6.1.1
   2-Oxoglutarate + L-Aspartate → L-Glutamate + Oxaloacetate  (cytosol)
   Genes: G_SO_2483 [SO_2483]

41. L-Glutamine amidohydrolase (rxn00189_c0), EC 6.3.5.5
   H2O + L-Glutamine → NH3 + L-Glutamate  (cytosol)
   Genes: G_SO_3365 [SO_3365] and G_SO_1141 [SO_1141] and G_SO_1142 [SO_1142]

42. L-aspartate:L-glutamine amido-ligase (AMP-forming) (rxn00416_c0_EXP_1), EC 6.3.5.4
   H2O + ATP + L-Aspartate + L-Glutamine → PPi + AMP + L-Glutamate + 2 H+ + L-Asparagine  (cytosol)
   Genes: G_SO_2767 [SO_2767]

43. L-Asparagine amidohydrolase (rxn00342_c0_EXP_1), EC 3.5.5.4
   H2O + L-Asparagine → NH3 + L-Aspartate  (cytosol)
   Genes: G_SO_0125 [SO_0125]

44. L-Aspartic acid:oxygen oxidoreductase (deaminating) (rxn00262_c0), EC 1.4.3.2
   H2O + O2 + L-Aspartate → NH3 + H2O2 + Oxaloacetate  (cytosol)
   Genes: G_SO_1341 [SO_1341]

45. L-Aspartate:ammonia ligase (AMP-forming) (rxn00340_c0_EXP_1), EC 6.3.5.4
   ATP + NH3 + L-Aspartate → PPi + AMP + 2 H+ + L-Asparagine  (cytosol)
   Genes: G_SO_2767 [SO_2767]

46. L-Asparagine amidohydrolase (rxn00342_c0_EXP_2), EC 3.5.5.4
   H2O + L-Asparagine → NH3 + L-Aspartate  (cytosol)
   Genes: G_SO_2421 [SO_2421]

47. L-Aspartate:ammonia ligase (AMP-forming) (rxn00340_c0_EXP_2), EC 6.3.5.4
   ATP + NH3 + L-Aspartate → PPi + AMP + 2 H+ + L-Asparagine  (cytosol)
   Genes: G_SO_3175 [SO_3175]

48. L-aspartate:L-glutamine amido-ligase (AMP-forming) (rxn00416_c0_EXP_2), EC 6.3.5.4
   H2O + ATP + L-Aspartate + L-Glutamine → PPi + AMP + L-Glutamate + 2 H+ + L-Asparagine  (cytosol)
   Genes: G_SO_3175 [SO_3175]

49. L-Citrulline:L-aspartate ligase (AMP-forming) (rxn01434_c0), EC 6.3.4.5
   ATP + L-Aspartate + Citrulline → PPi + AMP + 2 H+ + L-Argininosuccinate  (cytosol)
   Genes: G_SO_0278 [SO_0278]

50. 2 Nomega L argininosuccinate arginine lyase fumarate forming (rxn00802_c0), EC 4.3.2.1
   L-Argininosuccinate → L-Arginine + Fumarate  (cytosol)
   Genes: G_SO_0279 [SO_0279]

51. 2_Nomega_L_argininosuccinate_arginine_lyase_fumarate_forming_c0 (reversible) (rxn00802_c0_REV), EC 4.3.2.1
   L-Arginine + Fumarate → L-Argininosuccinate  (cytosol)
   Genes: G_SO_0279 [SO_0279]

52. L glutamine D fructose 6 phosphate isomerase deaminating (rxn00555_c0), EC 2.6.1.16
   L-Glutamine + D-fructose-6-phosphate → L-Glutamate + D-Glucosamine phosphate  (cytosol)
   Genes: G_SO_4741 [SO_4741]

53. Succinate-semialdehyde:NAD+ oxidoreductase (rxn00508_c0_EXP_1), EC 1.2.1.24
   H2O + NAD + 4-Oxobutanoate → NADH + Succinate + 2 H+  (cytosol)
   Genes: G_SO_1275 [SO_1275]

54. Succinate-semialdehyde:NAD+ oxidoreductase (rxn00508_c0_EXP_2), EC 1.2.1.24
   H2O + NAD + 4-Oxobutanoate → NADH + Succinate + 2 H+  (cytosol)
   Genes: G_SO_3496 [SO_3496]

Genes: G_SO_1324, G_SO_3849, G_SO_3259, G_SO_4559, G_SO_2829, 211586.77.peg.4022, G_SO_4465, G_SO_0319, G_SO_4412, G_SO_0320, G_SO_0363, G_SO_3337, G_SO_2553, G_SO_3622, G_SO_3008, G_SO_1410, G_SO_1325, G_SO_3441, G_SO_2593, G_SO_4410, G_SO_1268, G_SO_3365, G_SO_1141, G_SO_1142, G_SO_2483, G_SO_1769, G_SO_2350, G_SO_2282, G_SO_2406, G_SO_1341, G_SO_4343, G_SO_2304, G_SO_2767, G_SO_3175, G_SO_0125, G_SO_2421, G_SO_3774, G_SO_1275, G_SO_3496, G_SO_4741, G_SO_0279, G_SO_1276, G_SO_0278